Lysine degradation in Glaciecola psychrophila 170
Subsystem of Path2Models BMID000000142663, a genome-scale metabolic model of Glaciecola psychrophila 170. It holds 8 reactions and 16 genes.
The model assigns no subsystems; reactions are grouped by the KEGG pathway of their KEGG reaction, so a group may be only a fragment of its pathway. Arrows are two-way because the pipeline did not curate directions.

reaction | equation | compartment | EC | gene rule | PMID
MNXR2899_i: (S)-3-Hydroxybutanoyl-CoA:NAD+ oxidoreductase | H(+) + NADH(2-) + acetoacetyl-CoA(4-) <-> (S)-3-hydroxybutanoyl-CoA(4-) + NAD(+) | intracellular | 1.1.1.157, 1.1.1.211, 1.1.1.35 | C427_0297 or C427_1827 or C427_1899 or C427_5358 or C427_3534 | -
MNXR1863_i: (S)-3-Hydroxybutanoyl-CoA hydro-lyase | H2O + crotonoyl-CoA(4-) <-> (S)-3-hydroxybutanoyl-CoA(4-) | intracellular | 4.2.1.-, 4.2.1.116, 4.2.1.17, 4.2.1.55 | C427_1899 or C427_2667 or C427_3755 or C427_4389 or C427_5358 | -
MNXR410_i: Butanoyl-CoA:(acceptor) 2,3-oxidoreductase | H(+) + NADH(2-) + crotonoyl-CoA(4-) <-> butanoyl-CoA + NAD(+) | intracellular | 1.3.1.44, 1.3.8.1, 1.3.99.2 | C427_2504 | -
MNXR341_i: Acetyl-CoA:acetyl-CoA C-acetyltransferase | CoA + acetoacetyl-CoA(4-) <-> 2 acetyl-CoA(4-) | intracellular | 2.3.1.16, 2.3.1.9 | C427_0296 or C427_1828 or C427_4025 | -
MNXR15177_i: D-Lysine:2-oxocarboxylate aminotransferase | a 2-oxocarboxylate + D-lysinium(1+) <-> a D-amino acid + 6-amino-2-oxohexanoic acid zwitterion | intracellular | 2.6.1.21 | C427_2460 | -
MNXR48472_i: 2-Oxoadipate:lipoamde 2-oxidoreductase(decarboxylating and acceptor-succinylating) | 2 H(+) + 2-oxoadipate(2-) + Enzyme N6-(lipoyl)lysine <-> CO(2) + [Dihydrolipoyllysine-residue succinyltransferase] S-glutaryldihydrolipoyllysine | intracellular | 1.2.4.2 | C427_2227 | -
MNXR15077_i: Glutaryl-CoA:dihydrolipoamide S-succinyltransferase | dihydrolipoylprotein + glutaryl-CoA(5-) <-> CoA + [Dihydrolipoyllysine-residue succinyltransferase] S-glutaryldihydrolipoyllysine | intracellular | 2.3.1.61 | C427_2228 | -
MNXR58248_i: Glutaryl-CoA:(acceptor) 2,3-oxidoreductase (decarboxylating) | CO(2) + crotonoyl-CoA(4-) + a reduced electron-transfer flavoprotein <-> Electron-transferring flavoprotein + glutaryl-CoA(5-) | intracellular | 1.3.8.6, 1.3.99.7 | C427_0308 | -